One subsystem of 1314.999 (emmamglass/PATHGENN), a genome-scale metabolic model of Streptococcus pyogenes: 5 reactions and 6 genes.
The model file names no subsystems; reactions are grouped by the subsystem or pathway that their identifiers have in BiGG, VMH, KEGG or MetaCyc, so a group may be only a fragment of its pathway.
Identifiers like sph:MGAS10270_Spy1837 are KEGG genes, often of other species, which seem to stand in for this genome's matching genes.

1. 4,5-Dihydro-4-oxo-5-imidazolepropanoate hydro-lyase, EC 4.2.1.49
   4-Imidazolone-5-propanoate <-> Urocanate + H2O  (cytosol)
   Genes: sph:MGAS10270_Spy1837

2. L-Histidine Ammonia-Lyase (Urocanate-Forming), EC 4.3.1.3
   L-Histidine -> Urocanate + NH3  (cytosol)
   Genes: sdq:SDSE167_2161

3. N-Formimino-L-glutamate formiminohydrolase, EC 3.5.3.8
   Formamide + L-Glutamate -> N-Formimino-L-glutamate + H2O  (cytosol)
   Genes: spy:SPy_2090

4. 5-Formiminotetrahydrofolate:L-glutamate N-formiminotransferase, EC 2.1.2.5
   5-Formiminotetrahydrofolate + L-Glutamate <-> Tetrahydrofolate + N-Formimino-L-glutamate  (cytosol)
   Genes: sdg:SDE12394_10380 or acf:AciM339_1462

5. 4-imidazolone-5-propanoate amidohydrolase, EC 3.5.2.7
   H2O + 4-Imidazolone-5-propanoate -> N-Formimino-L-glutamate  (cytosol)
   Genes: spj:MGAS2096_Spy1803

Genes: sph:MGAS10270_Spy1837, sdq:SDSE167_2161, spy:SPy_2090, spj:MGAS2096_Spy1803, sdg:SDE12394_10380, acf:AciM339_1462

Subsystem: Histidine metabolism